ecoli_k12-draft (kshitijtandon/fisabio-gapseq-workshop): L-ascorbate biosynthesis VI (engineered pathway)
Organism: an organism or community that the file does not name
11 reactions and 2 genes.

1. L-Arabinono-1,5-lactone lactonohydrolase (rxn01829_c0), EC 3.1.1.17
   H2O + L-Arabinono-1,5-lactone => H+ + L-Arabinonate  (cytosol)

2. L-Gulono-1,4-lactone lactonohydrolase (rxn02100_c0), EC 3.1.1.17
   H2O + L-Gulonolactone <=> H+ + Gulonate  (cytosol)

3. epsilon-Caprolactone lactonohydrolase (rxn02663_c0), EC 3.1.1.17
   H2O + 2-Oxepanone => H+ + 6-Hydroxyhexanoate  (cytosol)

4. L-Dehydroascorbate lactonohydrolase (rxn03275_c0), EC 3.1.1.17
   H2O + Dehydroascorbate => 2,3-Dioxo-L-gulonate  (cytosol)

5. 2-dehydro-D-gluconate:NADP+ 2-oxidoreductase (rxn04056_c0), EC 1.1.1.274
   NADP + 2-Dehydro-D-gluconate <=> H+ + NADPH + 2,5-diketo-D-gluconate  (cytosol)
   Genes: NP_417485.4

6. 2-dehydro-L-idonate:NADP+ 5-oxidoreductase (rxn08345_c0), EC 1.1.1.274
   H+ + NADPH + 2,5-diketo-D-gluconate <=> NADP + 2-Dehydro-L-gulonate  (cytosol)
   Genes: NP_417485.4

7. 2-dehydro-L-idonate:NADP+ 5-oxidoreductase (rxn15833_c0), EC 1.1.1.274
   NADP + 2-Dehydro-D-galactonate <=> H+ + NADPH + 2,5-diketo-D-gluconate  (cytosol)
   Genes: NP_417485.4

8. D-glucose:ubiquinone oxidoreductase (rxn07122_c0), EC 1.1.5.2
   D-Glucose + Q => Gluconolactone + QH2  (cytosol)
   Genes: NP_414666.1

9. D-Glucono-1,5-lactone lactonohydrolase (rxn01107_c0), EC 3.1.1.17
   H2O + Gluconolactone => H+ + GLCN  (cytosol)

10. D-glucose:ubiquinone oxidoreductase (rxn15632_c0), EC 1.1.5.2
   beta-D-Glucose + Q => Gluconolactone + QH2  (cytosol)
   Genes: NP_414666.1

11. D-glucose:ubiquinone oxidoreductase (rxn15633_c0), EC 1.1.5.2
   Q + ALPHA-D-GLUCOSE => Gluconolactone + QH2  (cytosol)
   Genes: NP_414666.1

Genes: NP_417485.4, NP_414666.1